One subsystem of ecoli (brunosate21-a11y/Metabolic-Modeling-Workflow.), a genome-scale metabolic model of an organism or community that the file does not name: 8 reactions and 10 genes.
The model file names no subsystems; reactions are grouped by the subsystem or pathway that their identifiers have in BiGG, VMH, KEGG or MetaCyc, so a group may be only a fragment of its pathway.

1. Glycolaldehyde dehydrogenase, EC 1.2.1.21
   Glycolaldehyde + H2O + NAD+ → Glycolate + 2 H+ + NADH  (cytosol)
   Genes: NP_415933.1
   Rhea 20001, 20002; KEGG R01333; MetaNetX MNXR100060

2. Aminomethyltransferase, EC 2.1.2.10
   5-Formyltetrahydrofolate + H+ → H2O + 5,10-Methenyltetrahydrofolate  (cytosol)
   Genes: NP_417387.3
   Rhea 34767, 34768; KEGG R02300; MetaNetX MNXR99614

3. Methenyltetrahydrofolate cyclohydrolase, EC 1.5.1.15, 3.5.4.9
   H2O + 5,10-Methenyltetrahydrofolate ⇌ 10-Formyltetrahydrofolate + H+  (cytosol)
   Genes: NP_415062.1
   Rhea 23700, 23701; KEGG R01655; MetaNetX MNXR101748

4. Formyltetrahydrofolate deformylase, EC 3.5.1.10
   10-Formyltetrahydrofolate + H2O → Formate + H+ + 5,6,7,8-Tetrahydrofolate  (cytosol)
   Genes: NP_415748.1
   Rhea 19833, 19834; KEGG R00944; MetaNetX MNXR99669

5. Glycine Cleavage System, EC 1.4.4.2, 1.8.1.4, 2.1.2.10
   Glycine + NAD+ + 5,6,7,8-Tetrahydrofolate → CO2 + 5,10-Methylenetetrahydrofolate + NADH + Ammonium  (cytosol)
   Genes: NP_414658.1 or (NP_414658.1 and NP_417379.1) or (NP_414658.1 and NP_417379.1 and NP_417380.1 and NP_417381.1)
   Rhea 27758, 27759; KEGG R01221; MetaNetX MNXR100330

6. Methylenetetrahydrofolate dehydrogenase (NADP), EC 1.5.1.5
   5,10-Methylenetetrahydrofolate + NADP+ ⇌ 5,10-Methenyltetrahydrofolate + NADPH  (cytosol)
   Genes: NP_415062.1
   Rhea 22812, 22813; KEGG R01220; MetaNetX MNXR101749

7. Tetrahydrofolate aminomethyltransferase, EC 2.1.2.10
   H2O + 5,10-Methenyltetrahydrofolate → 5-Formyltetrahydrofolate + H+  (cytosol)
   Genes: NP_417046.1
   Rhea 34767, 34768; KEGG R02300; MetaNetX MNXR99614

8. 5,10-methylenetetrahydrofolate reductase (NADH), EC 1.5.1.20
   2 H+ + 5,10-Methylenetetrahydrofolate + NADH → 5-Methyltetrahydrofolate + NAD+  (cytosol)
   Genes: NP_418376.1
   Rhea 19821, 19822; KEGG R07168; MetaNetX MNXR101751

Genes: NP_417387.3, NP_415748.1, NP_415933.1, NP_414658.1, NP_417379.1, NP_417380.1, NP_417381.1, NP_415062.1, NP_418376.1, NP_417046.1

Subsystem: Folate Metabolism